Metabolic pathways - Psychrobacter sp. KH172YL61 (part 4 of 6)
KEGG pathway pky01100
Organism: Psychrobacter sp. KH172YL61 (Prokaryotes > Bacteria > other Gammaproteobacteria > Psychrobacter)
The steps and any description are KEGG's general ones. This genome's genes are matched to them by orthology.

## Leucine degradation, leucine => acetoacetate + acetyl-CoA (module M00036, partly present)
Step 8: (S)-3-Hydroxy-3-methylglutaryl-CoA <=> Acetoacetate. (S)-3-Hydroxy-3-methylglutaryl-CoA <=> Acetyl-CoA + Acetoacetate (R01360, EC 4.1.3.4). Catalysed by hydroxymethylglutaryl-CoA lyase: hmgcL (PKHYL_05590).

## Methionine biosynthesis, aspartate => homoserine => methionine (module M00017, partly present)
Step 1: L-Aspartate <=> 4-Phospho-L-aspartate. Reaction R00480 (lysC), as in step 1 of module M00016.
Step 2: 4-Phospho-L-aspartate <=> L-Aspartate 4-semialdehyde. Reaction R02291. No gene is listed for this step.
Step 3: L-Aspartate 4-semialdehyde <=> L-Homoserine. L-Homoserine + NAD+ <=> L-Aspartate 4-semialdehyde + NADH + H+ (R01773, EC 1.1.1.3). Catalysed by homoserine dehydrogenase: hom (PKHYL_04490). Alternatively: L-Homoserine + NADP+ <=> L-Aspartate 4-semialdehyde + NADPH + H+ (R01775, EC 1.1.1.3). Catalysed by homoserine dehydrogenase: hom.
Step 4: L-Homoserine <=> O-Succinyl-L-homoserine. Succinyl-CoA + L-Homoserine <=> CoA + O-Succinyl-L-homoserine (R01777, EC 2.3.1.46). Catalysed by homoserine O-acetyltransferase/O-succinyltransferase: metX (PKHYL_06660).
Step 5: O-Succinyl-L-homoserine <=> L-Cystathionine. Reaction R03260. No gene is listed for this step.
Step 6: From the product of step 3: L-Homoserine <=> O-Phospho-L-homoserine. Reaction R01771. No gene is listed for this step.
Step 7: O-Phospho-L-homoserine <=> L-Cystathionine. Reaction R13363. No gene is listed for this step.
Step 8: L-Cystathionine <=> L-Homocysteine. L-Cystathionine + H2O <=> L-Homocysteine + Ammonia + Pyruvate (R01286, EC 4.4.1.13). Catalysed by cysteine-S-conjugate beta-lyase: PKHYL_00220.
Step 9: L-Homocysteine <=> L-Methionine. Reaction R00946 or R04405. No gene is listed for this step.

## Purine degradation, xanthine => urea (module M00546, partly present)
Step 1: Xanthine <=> Urate. Reaction R02103 (PKHYL_08340, PKHYL_08320, xdhA, PKHYL_23530), as in step 4 of module M00959.
Step 2: Urate <=> 5-Hydroxyisourate. Reaction R02106 or R09514. No gene is listed for this step.
Step 3: 5-Hydroxyisourate <=> 5-Hydroxy-2-oxo-4-ureido-2,5-dihydro-1H-imidazole-5-carboxylate. 5-Hydroxyisourate + H2O <=> 5-Hydroxy-2-oxo-4-ureido-2,5-dihydro-1H-imidazole-5-carboxylate (R06601, EC 3.5.2.17). Catalysed by 5-hydroxyisourate hydrolase: PKHYL_23420.
Step 4: 5-Hydroxy-2-oxo-4-ureido-2,5-dihydro-1H-imidazole-5-carboxylate <=> (S)-Allantoin. 5-Hydroxy-2-oxo-4-ureido-2,5-dihydro-1H-imidazole-5-carboxylate <=> (S)-Allantoin + CO2 (R06604, EC 4.1.1.97). Catalysed by 2-oxo-4-hydroxy-4-carboxy-5-ureidoimidazoline decarboxylase: uao (PKHYL_23410).
Step 5: (S)-Allantoin <=> Allantoate. (S)-Allantoin + H2O <=> Allantoate (R02425, EC 3.5.2.5). Catalysed by allantoinase: PKHYL_23450.
Step 6: Allantoate <=> Urea. Allantoate + H2O <=> (S)-Ureidoglycolate + Urea (R02422, EC 3.5.3.4). Catalysed by allantoicase: PKHYL_23470.

## Adenine ribonucleotide degradation, AMP => Urate (module M00958, partly present)
Step 1: AMP <=> IMP. Reaction R00181. No gene is listed for this step.
Step 2: IMP <=> Inosine. IMP + H2O <=> Inosine + Orthophosphate (R01126, EC 3.1.3.5). Catalysed by 5'/3'-nucleotidase: surE.
Step 3: From the substrate of step 1: AMP <=> Adenosine. AMP + H2O <=> Adenosine + Orthophosphate (R00183, EC 3.1.3.5). Catalysed by 5'/3'-nucleotidase: surE.
Step 4: Adenosine <=> Inosine. Reaction R01560. No gene is listed for this step.
Step 5: Inosine <=> Hypoxanthine. Inosine + Orthophosphate <=> Hypoxanthine + alpha-D-Ribose 1-phosphate (R01863, EC 2.4.2.1). Catalysed by purine/pyrimidine-nucleoside phosphorylase: PKHYL_01030, PKHYL_14580.
Step 6: Hypoxanthine <=> Xanthine. Hypoxanthine + NAD+ + H2O <=> Xanthine + NADH + H+ (R01768, EC 1.17.1.4). Catalysed by xanthine dehydrogenase YagR molybdenum-binding subunit: PKHYL_08340; xanthine dehydrogenase YagS FAD-binding subunit: PKHYL_08320; xanthine dehydrogenase small subunit: xdhA; xanthine dehydrogenase large subunit: PKHYL_23530.
Step 7: Xanthine <=> Urate. Reaction R02103 (PKHYL_08340, PKHYL_08320, xdhA, PKHYL_23530), as in step 4 of module M00959.

## Pantothenate biosynthesis, valine/L-aspartate => pantothenate (module M00119, partly present)
Step 1: L-Valine <=> 3-Methyl-2-oxobutanoic acid. Reaction R01214 (PKHYL_22750), as in step 5 of module M00019.
Step 2: 3-Methyl-2-oxobutanoic acid <=> 2-Dehydropantoate. 5,10-Methylenetetrahydrofolate + 3-Methyl-2-oxobutanoic acid + H2O <=> Tetrahydrofolate + 2-Dehydropantoate (R01226, EC 2.1.2.11). Catalysed by 3-methyl-2-oxobutanoate hydroxymethyltransferase: panB (PKHYL_01930).
Step 3: 2-Dehydropantoate <=> (R)-Pantoate. Reaction R02472. No gene is listed for this step.
Step 4: New starting compound: L-Aspartate <=> beta-Alanine. L-Aspartate <=> beta-Alanine + CO2 (R00489, EC 4.1.1.11). Catalysed by aspartate 1-decarboxylase: panD (PKHYL_02790).
Step 5: (R)-Pantoate + beta-Alanine <=> Pantothenate. ATP + (R)-Pantoate + beta-Alanine <=> AMP + Diphosphate + Pantothenate (R02473, EC 6.3.2.1). Catalysed by pantoate--beta-alanine ligase: panC (PKHYL_01940).

## Leucine biosynthesis, 2-oxoisovalerate => 2-oxoisocaproate (module M00432, partly present)
Step 1: 3-Methyl-2-oxobutanoic acid + Acetyl-CoA <=> alpha-Isopropylmalate. alpha-Isopropylmalate + CoA <=> Acetyl-CoA + 3-Methyl-2-oxobutanoic acid + H2O (R01213, EC 2.3.3.13). Catalysed by 2-isopropylmalate synthase: leuA-2 (PKHYL_22940).
Step 2: alpha-Isopropylmalate => (2R,3S)-3-Isopropylmalate. alpha-Isopropylmalate <=> 2-Isopropylmaleate + H2O (R03968, EC 4.2.1.33). Catalysed by 3-isopropylmalate/(R)-2-methylmalate dehydratase small subunit: leuD (PKHYL_26030). Then: (2R,3S)-3-Isopropylmalate <=> 2-Isopropylmaleate + H2O (R04001, EC 4.2.1.33). Catalysed by 3-isopropylmalate/(R)-2-methylmalate dehydratase small subunit: leuD.
Step 3: (2R,3S)-3-Isopropylmalate <=> 4-Methyl-2-oxopentanoate. (2R,3S)-3-Isopropylmalate + NAD+ <=> (2S)-2-Isopropyl-3-oxosuccinate + NADH + H+ (R04426, EC 1.1.1.85). Catalysed by 3-isopropylmalate dehydrogenase: leuB (PKHYL_26010). Then: 4-Methyl-2-oxopentanoate + CO2 <=> (2S)-2-Isopropyl-3-oxosuccinate (R01652). Non-enzymatic.

## Molybdenum cofactor biosynthesis, GTP => molybdenum cofactor (module M00880, partly present)
Step 1: GTP <=> (8S)-3',8-Cyclo-7,8-dihydroguanosine 5'-triphosphate. GTP + S-Adenosyl-L-methionine + Reduced acceptor <=> (8S)-3',8-Cyclo-7,8-dihydroguanosine 5'-triphosphate + 5'-Deoxyadenosine + L-Methionine + Acceptor (R09394, EC 4.1.99.22). Catalysed by GTP 3',8-cyclase: moaA (PKHYL_29830).
Step 2: (8S)-3',8-Cyclo-7,8-dihydroguanosine 5'-triphosphate <=> Precursor Z. (8S)-3',8-Cyclo-7,8-dihydroguanosine 5'-triphosphate + H2O <=> Precursor Z + Diphosphate (R11372, EC 4.6.1.17). Catalysed by cyclic pyranopterin monophosphate synthase: PKHYL_29780.
Step 3: Precursor Z <=> Molybdopterin. Precursor Z + 2 Thiocarboxy-[sulfur-carrier protein] <=> Molybdopterin + 2 Sulfur-carrier protein (R09395, EC 2.8.1.12). Catalysed by molybdopterin synthase catalytic subunit: PKHYL_29760.
Step 4: Molybdopterin <=> Adenylated molybdopterin. ATP + Molybdopterin <=> Diphosphate + Adenylated molybdopterin (R09726, EC 2.7.7.75). Catalysed by molybdopterin adenylyltransferase: moaB1 (PKHYL_29810).
Step 5: Adenylated molybdopterin <=> Molybdoenzyme molybdenum cofactor. Reaction R09735. No gene is listed for this step.

## UDP-MurNAc biosynthesis, Fru-6P => UDP-MurNAc (module M00995, partly present)
Step 1: D-Fructose 6-phosphate <=> D-Glucosamine 6-phosphate. Reaction R00768. No gene is listed for this step.
Step 2: D-Glucosamine 6-phosphate <=> alpha-D-Glucosamine 1-phosphate. alpha-D-Glucosamine 1-phosphate <=> D-Glucosamine 6-phosphate (R02060, EC 5.4.2.10). Catalysed by phosphoglucosamine mutase: PKHYL_16950.
Step 3: alpha-D-Glucosamine 1-phosphate <=> N-Acetyl-alpha-D-glucosamine 1-phosphate. Acetyl-CoA + alpha-D-Glucosamine 1-phosphate <=> CoA + N-Acetyl-alpha-D-glucosamine 1-phosphate (R05332, EC 2.3.1.157). Catalysed by bifunctional UDP-N-acetylglucosamine pyrophosphorylase / glucosamine-1-phosphate N-acetyltransferase: glmU (PKHYL_39540).
Step 4: N-Acetyl-alpha-D-glucosamine 1-phosphate <=> UDP-N-acetyl-alpha-D-glucosamine. UTP + N-Acetyl-alpha-D-glucosamine 1-phosphate <=> Diphosphate + UDP-N-acetyl-alpha-D-glucosamine (R00416, EC 2.7.7.23). Catalysed by bifunctional UDP-N-acetylglucosamine pyrophosphorylase / glucosamine-1-phosphate N-acetyltransferase: glmU.
Step 5: UDP-N-acetyl-alpha-D-glucosamine <=> UDP-N-acetyl-3-(1-carboxyvinyl)-D-glucosamine. Phosphoenolpyruvate + UDP-N-acetyl-alpha-D-glucosamine <=> UDP-N-acetyl-3-(1-carboxyvinyl)-D-glucosamine + Orthophosphate (R00660, EC 2.5.1.7). Catalysed by UDP-N-acetylglucosamine 1-carboxyvinyltransferase: murA (PKHYL_36080).
Step 6: UDP-N-acetyl-3-(1-carboxyvinyl)-D-glucosamine <=> UDP-N-acetylmuramate. Reaction R03191 or R03192. No gene is listed for this step.

## Tyrosine biosynthesis, chorismate => HPP => tyrosine (module M00025, partly present)
Step 1: Chorismate <=> Prephenate. Reaction R01715 (pheA), as in step 1 of module M00024.
Step 2: Prephenate <=> 3-(4-Hydroxyphenyl)pyruvate. Prephenate + NAD+ <=> 3-(4-Hydroxyphenyl)pyruvate + CO2 + NADH + H+ (R01728, EC 1.3.1.12). Catalysed by cyclohexadieny/prephenate dehydrogenase / 3-phosphoshikimate 1-carboxyvinyltransferase: PKHYL_22090, PKHYL_22100.
Step 3: 3-(4-Hydroxyphenyl)pyruvate <=> L-Tyrosine. L-Tyrosine + 2-Oxoglutarate <=> 3-(4-Hydroxyphenyl)pyruvate + L-Glutamate (R00734, EC 2.6.1.1, 2.6.1.57, 2.6.1.9). Catalysed by aspartate aminotransferase: aspC; histidinol-phosphate aminotransferase: PKHYL_22130, hisC; aromatic-amino-acid transaminase: PKHYL_21820.

## C1-unit interconversion, prokaryotes (module M00140, partly present)
Step 1: Tetrahydrofolate <=> 5,10-Methylenetetrahydrofolate. 5,10-Methylenetetrahydrofolate + Glycine + H2O <=> Tetrahydrofolate + L-Serine (R00945, EC 2.1.2.1). Catalysed by glycine hydroxymethyltransferase: PKHYL_05150.
Step 2: 5,10-Methylenetetrahydrofolate <=> 5,10-Methenyltetrahydrofolate. 5,10-Methylenetetrahydrofolate + NADP+ <=> 5,10-Methenyltetrahydrofolate + NADPH (R01220, EC 1.5.1.5). Catalysed by methylenetetrahydrofolate dehydrogenase (NADP+) / methenyltetrahydrofolate cyclohydrolase: PKHYL_30190.
Step 3: 5,10-Methenyltetrahydrofolate <=> 10-Formyltetrahydrofolate. 5,10-Methenyltetrahydrofolate + H2O <=> 10-Formyltetrahydrofolate + H+ (R01655, EC 3.5.4.9). Catalysed by methylenetetrahydrofolate dehydrogenase (NADP+) / methenyltetrahydrofolate cyclohydrolase: PKHYL_30190.
Step 4: 10-Formyltetrahydrofolate <=> Tetrahydrofolate. Reaction R00943. No gene is listed for this step.

## Tyrosine degradation, tyrosine => homogentisate (module M00044, partly present)
Step 1: L-Tyrosine <=> 3-(4-Hydroxyphenyl)pyruvate. Reaction R00734 (aspC, PKHYL_22130, hisC, PKHYL_21820), as in step 3 of module M00025.
Step 2: 3-(4-Hydroxyphenyl)pyruvate <=> Homogentisate. 3-(4-Hydroxyphenyl)pyruvate + Oxygen <=> Homogentisate + CO2 (R02521, EC 1.13.11.27). Catalysed by 4-hydroxyphenylpyruvate dioxygenase: PKHYL_21780.
Step 3: Homogentisate <=> 4-Maleylacetoacetate. Reaction R02519. No gene is listed for this step.
Step 4: 4-Maleylacetoacetate <=> 4-Fumarylacetoacetate. Reaction R03181. No gene is listed for this step.
Step 5: 4-Fumarylacetoacetate <=> Acetoacetate + Fumarate. Acetoacetate + Fumarate <=> 4-Fumarylacetoacetate + H2O (R01364, EC 3.7.1.2). Catalysed by fumarylacetoacetase: hmgB (PKHYL_21830).

## Assimilatory nitrate reduction, nitrate => ammonia (module M00531, partly present)
Step 1: Nitrate <=> Nitrite. Nitrite + Acceptor + H2O <=> Nitrate + Reduced acceptor (R00798, EC 1.7.99.-). Catalysed by assimilatory nitrate reductase catalytic subunit: PKHYL_11210.
Step 2: Nitrite <=> Ammonia. Ammonia + 3 NAD+ + 2 H2O <=> Nitrite + 3 NADH + 3 H+ (R00787, EC 1.7.1.15, 1.7.1.4). Catalysed by nitrite reductase (NADH) large subunit: PKHYL_11150; nitrite reductase (NADH) small subunit: nirD (PKHYL_11120); nitrite reductase [NAD(P)H] large subunit: PKHYL_11200. Alternatively: Ammonia + 3 NADP+ + 2 H2O <=> Nitrite + 3 NADPH + 3 H+ (R00789, EC 1.7.1.4). Catalysed by nitrite reductase [NAD(P)H] large subunit: PKHYL_11200.

## Fatty acid biosynthesis, initiation (module M00082, partly present)
Step 1: Acetyl-CoA <=> Malonyl-CoA. ATP + Acetyl-CoA + HCO3- <=> ADP + Orthophosphate + Malonyl-CoA (R00742, EC 6.4.1.2). Catalysed by acetyl-CoA carboxylase, biotin carboxylase subunit: accC (PKHYL_22920); acetyl-CoA carboxylase carboxyl transferase subunit alpha: PKHYL_02690; acetyl-CoA carboxylase carboxyl transferase subunit beta: accD (PKHYL_07540); acetyl-CoA carboxylase biotin carboxyl carrier protein: accB (PKHYL_22910).
Step 2: Malonyl-CoA <=> Malonyl-[acyl-carrier protein]. Malonyl-CoA + Acyl-carrier protein <=> CoA + Malonyl-[acyl-carrier protein] (R01626, EC 2.3.1.39). Catalysed by [acyl-carrier-protein] S-malonyltransferase: fabD (PKHYL_32000).
Step 3: From the substrate of step 1: Acetyl-CoA <=> Acetyl-[acyl-carrier protein]. Reaction R01624. No gene is listed for this step.
Step 4: Acetyl-[acyl-carrier protein] + Malonyl-[acyl-carrier protein] <=> Acetoacetyl-[acp]. Reaction R04355 (fabB, PKHYL_37210), as in step 1 of module M00083.

## Thiamine salvage pathway, HMP/HET => TMP (module M00899, partly present)
Step 1: 5-(2-Hydroxyethyl)-4-methylthiazole <=> 4-Methyl-5-(2-phosphooxyethyl)thiazole. Reaction R04448. No gene is listed for this step.
Step 2: New starting compound: 4-Amino-5-hydroxymethyl-2-methylpyrimidine <=> 4-Amino-2-methyl-5-(phosphooxymethyl)pyrimidine. ATP + 4-Amino-5-hydroxymethyl-2-methylpyrimidine <=> ADP + 4-Amino-2-methyl-5-(phosphooxymethyl)pyrimidine (R03471, EC 2.7.1.49). Catalysed by hydroxymethylpyrimidine/phosphomethylpyrimidine kinase: thiED.
Step 3: 4-Amino-2-methyl-5-(phosphooxymethyl)pyrimidine <=> 4-Amino-5-hydroxymethyl-2-methylpyrimidine diphosphate. Reaction R04509 (thiED), as in step 7 of module M00127.
Step 4: 4-Amino-5-hydroxymethyl-2-methylpyrimidine diphosphate + 4-Methyl-5-(2-phosphooxyethyl)thiazole <=> Thiamin monophosphate. 4-Amino-5-hydroxymethyl-2-methylpyrimidine diphosphate + 4-Methyl-5-(2-phosphooxyethyl)thiazole <=> Diphosphate + Thiamin monophosphate (R03223, EC 2.5.1.3). Catalysed by thiamine-phosphate pyrophosphorylase: thiE.

## Serine biosynthesis, glycerate-3P => serine (module M00020, partly present)
Step 1: 3-Phospho-D-glycerate <=> 3-Phosphonooxypyruvate. 3-Phospho-D-glycerate + NAD+ <=> 3-Phosphonooxypyruvate + NADH + H+ (R01513, EC 1.1.1.95). Catalysed by D-3-phosphoglycerate dehydrogenase / 2-oxoglutarate reductase: serA (PKHYL_06600).
Step 2: 3-Phosphonooxypyruvate <=> O-Phospho-L-serine. O-Phospho-L-serine + 2-Oxoglutarate <=> 3-Phosphonooxypyruvate + L-Glutamate (R04173, EC 2.6.1.52). Catalysed by phosphoserine aminotransferase: serC.
Step 3: O-Phospho-L-serine <=> L-Serine. Reaction R00582. No gene is listed for this step.

## C10-C20 isoprenoid biosynthesis, bacteria (module M00364, partly present)
Step 1: Dimethylallyl diphosphate + Isopentenyl diphosphate <=> Geranyl diphosphate. Dimethylallyl diphosphate + Isopentenyl diphosphate <=> Diphosphate + Geranyl diphosphate (R01658, EC 2.5.1.1). Catalysed by farnesyl diphosphate synthase: ispA (PKHYL_36540).
Step 2: Geranyl diphosphate + Isopentenyl diphosphate <=> trans,trans-Farnesyl diphosphate. Geranyl diphosphate + Isopentenyl diphosphate <=> Diphosphate + trans,trans-Farnesyl diphosphate (R02003, EC 2.5.1.10). Catalysed by farnesyl diphosphate synthase: ispA.
Step 3: trans,trans-Farnesyl diphosphate + Isopentenyl diphosphate <=> Geranylgeranyl diphosphate. Reaction R02061. No gene is listed for this step.

## Methionine degradation (module M00035, partly present)
Step 1: L-Methionine <=> S-Adenosyl-L-methionine. Orthophosphate + Diphosphate + S-Adenosyl-L-methionine <=> ATP + L-Methionine + H2O (R00177, EC 2.5.1.6). Catalysed by S-adenosylmethionine synthetase: PKHYL_14770.
Step 2: S-Adenosyl-L-methionine <=> S-Adenosyl-L-homocysteine. Reaction R04858. No gene is listed for this step.
Step 3: S-Adenosyl-L-homocysteine <=> L-Homocysteine. S-Adenosyl-L-homocysteine + H2O <=> Adenosine + L-Homocysteine (R00192, EC 3.13.2.1). Catalysed by adenosylhomocysteinase: PKHYL_18520, PKHYL_18530.
Step 4: L-Serine + L-Homocysteine <=> L-Cystathionine. Reaction R01290. No gene is listed for this step.

## Acylglycerol degradation (module M00098, partly present)
Step 1: Triacylglycerol <=> 1,2-Diacyl-sn-glycerol. Triacylglycerol + H2O <=> 1,2-Diacyl-sn-glycerol + Fatty acid (R02250, EC 3.1.1.3). Catalysed by triacylglycerol lipase: PKHYL_07110.
Step 2: 1,2-Diacyl-sn-glycerol <=> 1-Acylglycerol. 1,2-Diacyl-sn-glycerol + H2O <=> 1-Acylglycerol + Fatty acid (R02687, EC 3.1.1.3). Catalysed by triacylglycerol lipase: PKHYL_07110.
Step 3: 1-Acylglycerol <=> Glycerol. Reaction R01351. No gene is listed for this step.

## UDP-Glc biosynthesis, Glc => UDP-Glc (module M00549, partly present)
Step 1: alpha-D-Glucose <=> alpha-D-Glucose 6-phosphate. Reaction R01786 or R02189. No gene is listed for this step.
Step 2: alpha-D-Glucose 6-phosphate <=> D-Glucose 1-phosphate. D-Glucose 1-phosphate <=> alpha-D-Glucose 6-phosphate (R00959, EC 5.4.2.2). Catalysed by phosphomannomutase / phosphoglucomutase: algC (PKHYL_31150).
Step 3: D-Glucose 1-phosphate <=> UDP-glucose. UTP + D-Glucose 1-phosphate <=> Diphosphate + UDP-glucose (R00289, EC 2.7.7.9). Catalysed by UTP--glucose-1-phosphate uridylyltransferase: galU (PKHYL_01840).

## Further reactions
  3-Oxopropanoate <=> 3-Hydroxypropanoate. 3-Hydroxypropanoate + NADP+ <=> 3-Oxopropanoate + NADPH + H+ (R09289, EC 1.1.1.-). Catalysed by 3-hydroxy acid dehydrogenase / malonic semialdehyde reductase: PKHYL_37130.
  Propenoyl-CoA <=> Propanoyl-CoA. Propanoyl-CoA + NADP+ <=> Propenoyl-CoA + NADPH + H+ (R00919, EC 1.3.1.-). Catalysed by acrylyl-CoA reductase (NADPH): PKHYL_00350.
  (3S)-Citramalyl-CoA <=> Acetyl-CoA + Pyruvate (R00237, EC 4.1.3.25). Catalysed by (S)-citramalyl-CoA lyase: PKHYL_15010.
  3-Oxo-OPC8-CoA <=> OPC6-CoA. OPC6-CoA + Acetyl-CoA <=> CoA + 3-Oxo-OPC8-CoA (R07891, EC 2.3.1.16). Catalysed by acetyl-CoA acyltransferase: fadA_2.
  3-Oxo-OPC6-CoA <=> OPC4-CoA. OPC4-CoA + Acetyl-CoA <=> CoA + 3-Oxo-OPC6-CoA (R07895, EC 2.3.1.16). Catalysed by acetyl-CoA acyltransferase: fadA_2.
  3-Oxo-OPC4-CoA <=> (+)-7-Isojasmonic acid CoA. (+)-7-Isojasmonic acid CoA + Acetyl-CoA <=> CoA + 3-Oxo-OPC4-CoA (R07899, EC 2.3.1.16). Catalysed by acetyl-CoA acyltransferase: fadA_2.
  Pyruvate <=> Phosphoenolpyruvate. ATP + Pyruvate + H2O <=> AMP + Phosphoenolpyruvate + Orthophosphate (R00199, EC 2.7.9.2). Catalysed by pyruvate, water dikinase: ppsA (PKHYL_25520).
  2-Oxoglutarate <=> L-Glutamate. L-Glutamate + NADP+ + H2O <=> 2-Oxoglutarate + Ammonia + NADPH + H+ (R00248, EC 1.4.1.13). Catalysed by glutamate synthase (NADPH) large chain: PKHYL_35640.
  4-Methylthio-2-oxobutanoic acid <=> L-Methionine. 4-Methylthio-2-oxobutanoic acid + L-Glutamate <=> L-Methionine + 2-Oxoglutarate (R07396, EC 2.6.1.57). Catalysed by aromatic-amino-acid transaminase: PKHYL_21820.
  alpha-D-Glucose 6-phosphate <=> D-Fructose 6-phosphate (R13199, EC 5.3.1.9). Catalysed by glucose-6-phosphate isomerase: pgi (PKHYL_01850).
  5-Oxopentanoate <=> Glutarate. 5-Oxopentanoate + NAD+ + H2O <=> Glutarate + NADH + H+ (R02401, EC 1.2.1.20). Catalysed by succinate-semialdehyde dehydrogenase / glutarate-semialdehyde dehydrogenase: PKHYL_09440, PKHYL_14340, PKHYL_14420.
  Glutaryl-CoA <=> Crotonoyl-CoA. Glutaryl-CoA + Electron-transferring flavoprotein <=> Crotonoyl-CoA + Reduced electron-transferring flavoprotein + CO2 (R02488, EC 1.3.8.6). Catalysed by glutaryl-CoA dehydrogenase: PKHYL_14300.
  D-Lysine <=> 6-Amino-2-oxohexanoate (R13034). Catalysed by D-lysine oxidase: PKHYL_25670.
  Hydroxypyruvate <=> D-Glycerate. D-Glycerate + NAD+ <=> Hydroxypyruvate + NADH + H+ (R01388, EC 1.1.1.29). Catalysed by glycerate dehydrogenase: PKHYL_37490.
  D-Glycerate <=> 2-Phospho-D-glycerate. D-Glycerate + ATP <=> 2-Phospho-D-glycerate + ADP (R08572, EC 2.7.1.165). Catalysed by glycerate 2-kinase: glxK (PKHYL_25610).
  alpha-D-Glucose 6-phosphate <=> beta-D-Glucose 6-phosphate (R02739, EC 5.3.1.9). Catalysed by glucose-6-phosphate isomerase: pgi.
  Uridine <=> alpha-D-Ribose 1-phosphate. Uridine + Orthophosphate <=> Uracil + alpha-D-Ribose 1-phosphate (R01876, EC 2.4.2.2). Catalysed by purine/pyrimidine-nucleoside phosphorylase: PKHYL_01030, PKHYL_14580.
  Demethylmenaquinol <=> Menaquinol. Demethylmenaquinol + S-Adenosyl-L-methionine <=> Menaquinol + S-Adenosyl-L-homocysteine (R09736, EC 2.1.1.163). Catalysed by demethylmenaquinone methyltransferase / 2-methoxy-6-polyprenyl-1,4-benzoquinol methylase: PKHYL_12410.
  Cob(II)yrinate a,c diamide <=> Adenosyl cobyrinate a,c diamide. 2 ATP + 2 Cob(II)yrinate a,c diamide + [Reduced NADPH---hemoprotein reductase] <=> 2 Triphosphate + 2 Adenosyl cobyrinate a,c diamide + [Oxidized NADPH---hemoprotein reductase] (R12184, EC 2.5.1.17). Catalysed by cob(I)alamin adenosyltransferase: PKHYL_16860.
  2-(1,2-Epoxy-1,2-dihydrophenyl)acetyl-CoA <=> 2-Oxepin-2(3H)-ylideneacetyl-CoA (R09837, EC 5.3.3.18). Catalysed by 2-(1,2-epoxy-1,2-dihydrophenyl)acetyl-CoA isomerase: fabM (PKHYL_13080).
  3-Oxo-5,6-dehydrosuberyl-CoA <=> 5-Carboxy-2-pentenoyl-CoA. 3-Oxo-5,6-dehydrosuberyl-CoA + CoA <=> 5-Carboxy-2-pentenoyl-CoA + Acetyl-CoA (R09839, EC 2.3.1.223). Catalysed by 2-(1,2-epoxy-1,2-dihydrophenyl)acetyl-CoA isomerase: fabM.
  (3S)-3-Hydroxyadipyl-CoA <=> 3-Oxoadipyl-CoA. (3S)-3-Hydroxyadipyl-CoA + NAD+ <=> 3-Oxoadipyl-CoA + NADH + H+ (R06941, EC 1.1.1.157). Catalysed by 3-hydroxybutyryl-CoA dehydrogenase: dcaH (PKHYL_21380).
  3-Oxoadipyl-CoA <=> Succinyl-CoA. Succinyl-CoA + Acetyl-CoA <=> CoA + 3-Oxoadipyl-CoA (R00829, EC 2.3.1.16). Catalysed by acetyl-CoA acyltransferase: fadA_2.
  Coproporphyrin III <=> Fe-coproporphyrin III. Fe-coproporphyrin III + 2 H+ <=> Coproporphyrin III + Fe2+ (R11329, EC 4.99.1.9). Catalysed by protoporphyrin/coproporphyrin ferrochelatase: PKHYL_06670.
  D-Mannose 6-phosphate <=> D-Mannose 1-phosphate (R01818, EC 5.4.2.8). Catalysed by phosphomannomutase: manB (PKHYL_01870); phosphomannomutase / phosphoglucomutase: algC.
  Oxaloacetate <=> L-Aspartate. L-Aspartate + 2-Oxoglutarate <=> Oxaloacetate + L-Glutamate (R00355, EC 2.6.1.1). Catalysed by aspartate aminotransferase: aspC.
  Pyruvate <=> L-Alanine. L-Alanine + 2-Oxoglutarate <=> Pyruvate + L-Glutamate (R00258, EC 2.6.1.2). Catalysed by alanine-synthesizing transaminase: PKHYL_12490.
  N-Acetyl-L-citrulline <=> L-Citrulline. N-Acetyl-L-citrulline + H2O <=> Acetate + L-Citrulline (R09107, EC 3.5.1.16). Catalysed by acetylornithine deacetylase: PKHYL_33830.
  Anthraniloyl-CoA <=> 2-Methylquinolin-4-ol. Anthraniloyl-CoA + 2 Malonyl-CoA <=> 2-Methylquinolin-4-ol + 3 CO2 + 3 CoA (R12049, EC 2.3.1.-). Catalysed by acyl carrier protein: acpP (PKHYL_31980).
  Indoleglycerol phosphate <=> Indole. Indoleglycerol phosphate <=> Indole + D-Glyceraldehyde 3-phosphate (R02340, EC 4.2.1.20). Catalysed by tryptophan synthase alpha chain: trpA; tryptophan synthase beta chain: trpB.
  D-4'-Phosphopantothenate <=> (R)-4'-Phosphopantothenoyl-L-cysteine. CTP + D-4'-Phosphopantothenate + L-Cysteine <=> CMP + Diphosphate + (R)-4'-Phosphopantothenoyl-L-cysteine (R04231, EC 6.3.2.5). Catalysed by phosphopantothenoylcysteine decarboxylase / phosphopantothenate---cysteine ligase: dfp (PKHYL_34870).
  (R)-4'-Phosphopantothenoyl-L-cysteine <=> Pantetheine 4'-phosphate. (R)-4'-Phosphopantothenoyl-L-cysteine <=> Pantetheine 4'-phosphate + CO2 (R03269, EC 4.1.1.36). Catalysed by phosphopantothenoylcysteine decarboxylase / phosphopantothenate---cysteine ligase: dfp.
  Pantetheine 4'-phosphate <=> Dephospho-CoA. ATP + Pantetheine 4'-phosphate <=> Diphosphate + Dephospho-CoA (R03035, EC 2.7.7.3). Catalysed by pantetheine-phosphate adenylyltransferase: coaD (PKHYL_05930).
  Acetate <=> Acetyl-CoA. ATP + Acetate + CoA <=> AMP + Diphosphate + Acetyl-CoA (R00235, EC 6.2.1.1). Catalysed by acetyl-CoA synthetase: acsA (PKHYL_03120).
  5,10-Methylenetetrahydrofolate <=> 5-Methyltetrahydrofolate. 5-Methyltetrahydrofolate + NAD+ <=> 5,10-Methylenetetrahydrofolate + NADH + H+ (R07168, EC 1.5.1.54). Catalysed by methylenetetrahydrofolate reductase (NADH): metF (PKHYL_18510).
  Thiamin monophosphate <=> Thiamine. Thiamin monophosphate + H2O <=> Thiamine + Orthophosphate (R02135, EC 3.1.3.100). Catalysed by ribosome biogenesis GTPase / thiamine phosphate phosphatase: engC (PKHYL_12030).
  2-trans,6-trans-Farnesal <=> Farnesoic acid. 2-trans,6-trans-Farnesal + NAD+ + H2O <=> Farnesoic acid + NADH + H+ (R08146, EC 1.2.1.3). Catalysed by aldehyde dehydrogenase (NAD+): PKHYL_17100.
  L-Threonine <=> 2-Oxobutanoate. L-Threonine <=> 2-Oxobutanoate + Ammonia (R00996, EC 4.3.1.19). Catalysed by threonine dehydratase: PKHYL_18080.
  7,8-Dihydroneopterin 3'-triphosphate <=> 6-Pyruvoyltetrahydropterin. 7,8-Dihydroneopterin 3'-triphosphate <=> 6-Pyruvoyltetrahydropterin + Triphosphate (R04286, EC 4.2.3.12). Catalysed by 6-pyruvoyltetrahydropterin/6-carboxytetrahydropterin synthase: PKHYL_17590.
  L-Serine <=> O-Acetyl-L-serine. L-Serine + Acetyl-CoA <=> O-Acetyl-L-serine + CoA (R00586, EC 2.3.1.30). Catalysed by serine O-acetyltransferase: cysE (PKHYL_22050).
  (2R)-3-Sulfolactate <=> 3-Sulfopyruvate. (2R)-3-Sulfolactate + NAD+ <=> 3-Sulfopyruvate + NADH + H+ (R07136, EC 1.1.1.37). Catalysed by malate dehydrogenase: mdh.
  3-Oxopropanoate <=> Acetyl-CoA. 3-Oxopropanoate + CoA + NAD+ <=> Acetyl-CoA + CO2 + NADH + H+ (R00705, EC 1.2.1.18, 1.2.1.27). Catalysed by malonate-semialdehyde dehydrogenase (acetylating) / methylmalonate-semialdehyde dehydrogenase: mmsA (PKHYL_17250).
  3-Oxopropanoate <=> Acetyl-CoA. 3-Oxopropanoate + CoA + NADP+ <=> Acetyl-CoA + CO2 + NADPH + H+ (R00706, EC 1.2.1.18). Catalysed by malonate-semialdehyde dehydrogenase (acetylating) / methylmalonate-semialdehyde dehydrogenase: mmsA.
  O-Phospho-L-homoserine <=> L-Threonine. O-Phospho-L-homoserine + H2O <=> L-Threonine + Orthophosphate (R01466, EC 4.2.3.1). Catalysed by threonine synthase: PKHYL_41070.
  Pantothenate <=> D-4'-Phosphopantothenate. ATP + Pantothenate <=> ADP + D-4'-Phosphopantothenate (R03018, EC 2.7.1.33). Catalysed by type III pantothenate kinase: PKHYL_05610.
  5-Carboxymethyl-2-hydroxymuconate <=> 5-Carboxy-2-oxohept-3-enedioate (R04379, EC 5.3.3.10). Catalysed by 5-carboxymethyl-2-hydroxymuconate isomerase: PKHYL_02220.
  Acetoacetate <=> (R)-3-Hydroxybutanoate. (R)-3-Hydroxybutanoate + NAD+ <=> Acetoacetate + NADH + H+ (R01361, EC 1.1.1.30). Catalysed by 3-hydroxybutyrate dehydrogenase: PKHYL_26290.
  1-Dephospho-KDO2-lipid A <=> 1-PEtN-KDO2-lipid A. Phosphatidylethanolamine + 1-Dephospho-KDO2-lipid A <=> Diacylglycerol + 1-PEtN-KDO2-lipid A (R12202, EC 2.7.8.43). Catalysed by lipid A ethanolaminephosphotransferase: PKHYL_10730.
  Uracil <=> (Z)-3-Ureidoacrylate peracid. Uracil + Reduced FMN + Oxygen <=> (Z)-3-Ureidoacrylate peracid + FMN (R09936, EC 1.14.99.46). Catalysed by flavin reductase: rutF (PKHYL_39650).
  L-Serine <=> Pyruvate. L-Serine <=> Pyruvate + Ammonia (R00220, EC 4.3.1.19). Catalysed by threonine dehydratase: PKHYL_18080.
  3-Aminopropanal <=> beta-Alanine. 3-Aminopropanal + NAD+ + H2O <=> beta-Alanine + NADH + H+ (R00904, EC 1.2.1.3). Catalysed by aldehyde dehydrogenase (NAD+): PKHYL_17100.
  8-Amino-7-(carboxyamino)nonanoate <=> Dethiobiotin. 8-Amino-7-(carboxyamino)nonanoate + ATP <=> Dethiobiotin + ADP + Orthophosphate (R12934, EC 6.3.3.3). Catalysed by dethiobiotin synthetase: bioD.
  1D-myo-Inositol 3-phosphate <=> myo-Inositol. 1D-myo-Inositol 3-phosphate + H2O <=> myo-Inositol + Orthophosphate (R01187, EC 3.1.3.25). Catalysed by myo-inositol-1(or 4)-monophosphatase: suhB (PKHYL_03950).
  N4-Acetylaminobutanal <=> 4-Acetamidobutanoate. N4-Acetylaminobutanal + NAD+ + H2O <=> 4-Acetamidobutanoate + NADH + H+ (R05050, EC 1.2.1.3). Catalysed by aldehyde dehydrogenase (NAD+): PKHYL_17100.
  (S)-Malate <=> Pyruvate + CO2. (S)-Malate + NADP+ <=> Pyruvate + CO2 + NADPH + H+ (R00216, EC 1.1.1.40). Catalysed by malate dehydrogenase (oxaloacetate-decarboxylating)(NADP+): maeB (PKHYL_16760).
  Sulfate <=> Adenylyl sulfate. ATP + Sulfate <=> Diphosphate + Adenylyl sulfate (R00529, EC 2.7.7.4). Catalysed by sulfate adenylyltransferase: sat (PKHYL_19600).
  3'-Phosphoadenylyl sulfate <=> Sulfite. Thioredoxin + 3'-Phosphoadenylyl sulfate <=> Thioredoxin disulfide + Sulfite + Adenosine 3',5'-bisphosphate (R02021, EC 1.8.4.8). Catalysed by phosphoadenosine phosphosulfate reductase: cysH (PKHYL_19550).
  Sulfite <=> Hydrogen sulfide. Hydrogen sulfide + 3 NADP+ + 3 H2O <=> Sulfite + 3 NADPH + 3 H+ (R00858, EC 1.8.1.2). Catalysed by sulfite reductase (NADPH) hemoprotein beta-component: PKHYL_19580.
  (R)-2-Methylmalate <=> 2-Methylmaleate. (R)-2-Methylmalate <=> 2-Methylmaleate + H2O (R03896, EC 4.2.1.35). Catalysed by 3-isopropylmalate/(R)-2-methylmalate dehydratase small subunit: leuD.
  2-Methylmaleate <=> D-erythro-3-Methylmalate. 2-Methylmaleate + H2O <=> D-erythro-3-Methylmalate (R03898, EC 4.2.1.35). Catalysed by 3-isopropylmalate/(R)-2-methylmalate dehydratase small subunit: leuD.
  D-erythro-3-Methylmalate <=> 2-Oxobutanoate. 2-Oxobutanoate + CO2 + NADH + H+ <=> D-erythro-3-Methylmalate + NAD+ (R00994, EC 1.1.1.85). Catalysed by 3-isopropylmalate dehydrogenase: leuB.
  1,2-Diacyl-sn-glycerol <=> Triacylglycerol. Triacylglycerol + CoA <=> 1,2-Diacyl-sn-glycerol + Acyl-CoA (R02251, EC 2.3.1.20). Catalysed by wax synthase / diacylglycerol O-acyltransferase: PKHYL_03960.
  2,5-Dioxopentanoate <=> 2-Oxoglutarate. 2,5-Dioxopentanoate + NADP+ + H2O <=> 2-Oxoglutarate + NADPH + H+ (R00264, EC 1.2.1.3). Catalysed by aldehyde dehydrogenase (NAD+): PKHYL_17100.
